One subsystem of Path2Models BMID000000141770, a genome-scale metabolic model of Thermobispora bispora (strain ATCC 19993 / DSM 43833 / CBS 139.67 / JCM 10125 / NBRC 14880 / R51): 9 reactions and 15 genes.
The model assigns no subsystems; reactions are grouped by the KEGG pathway of their KEGG reaction, so a group may be only a fragment of its pathway. Arrows are two-way because the pipeline did not curate directions.

- H(+) + NADH(2-) + (2E)-Octadecenoyl-[acp] ⇌ Octadecanoyl-[acyl-carrier protein] + NAD(+) in the intracellular. R07765 (EC 1.3.1.93), encoded by Tbis_1940.
- Oleoyl-[acyl-carrier protein] + 2 H2O + an oxidized electron acceptor ⇌ Octadecanoyl-[acyl-carrier protein] + AH2 + dioxygen in the intracellular. Acyl-[acyl-carrier-protein],hydrogen-donor:oxygen oxidoreductase (EC 1.14.19.2), encoded by Tbis_3156.
- 2 H(+) + 2 ferrocytochrome b5 + stearoyl-CoA(4-) + dioxygen ⇌ 2 ferricytochrome b5 + 2 H2O + oleoyl-CoA(4-) in the intracellular. steroyl-CoA,hydrogen-donor:oxygen oxidoreductase (EC 1.14.19.1), encoded by Tbis_3156 or MetaCyc_GHSI_2699_MONOMER or MetaCyc_GHSI_3208_MONOMER.
- H2O + oleoyl-CoA(4-) ⇌ H(+) + CoA + oleate in the intracellular. Oleoyl-CoA hydrolase (EC 3.1.2.-, 3.1.2.2, 3.1.2.20), encoded by Tbis_2964.
- CO(2) + 3-Oxostearoyl-[acp] + holo-[acyl-carrier protein] ⇌ carboxyacetyl-[acyl-carrier protein] + palmitoyl-[acyl-carrier protein] in the intracellular. R07762 (EC 2.3.1.179, 2.3.1.199, 2.3.1.41), encoded by Tbis_2372.
- H(+) + 3-Oxostearoyl-[acp] + NADPH ⇌ 3-Hydroxyoctadecanoyl-[acp] + NADP(+) in the intracellular. R07763 (EC 1.1.1.100), encoded by Tbis_1017 or Tbis_1610 or Tbis_1941 or Tbis_2524 or Tbis_3519.
- H(+) + 3-oxooctadecanoyl-CoA(4-) + NADPH ⇌ 3-hydroxyoctadecanoyl-CoA(4-) + NADP(+) in the intracellular. R07759 (EC 1.1.1.-, 1.1.1.211, 1.1.1.330), encoded by Tbis_1017 or Tbis_1610 or Tbis_1941 or Tbis_2524 or Tbis_3519.
- H2O + stearoyl-CoA(4-) ⇌ H(+) + CoA + stearate in the intracellular. Stearoyl-CoA hydrolase (EC 3.1.2.2, 3.1.2.20), encoded by Tbis_2964.
- H2O + palmitoyl-CoA ⇌ H(+) + palmitate + CoA in the intracellular. Palmitoyl-CoA hydrolase (EC 3.1.2.2, 3.1.2.22), encoded by Tbis_2964 or Tbis_1305 or Tbis_1953 or Tbis_2432 or Tbis_2867.

Genes: Tbis_1940, Tbis_2372, Tbis_1017, Tbis_1610, Tbis_1941, Tbis_2524, Tbis_3519, Tbis_2964, Tbis_1305, Tbis_1953, Tbis_2432, Tbis_2867, Tbis_3156, MetaCyc_GHSI_2699_MONOMER, MetaCyc_GHSI_3208_MONOMER

Subsystem: Biosynthesis of unsaturated fatty acids